Energy Metabolism in an organism or community that the file does not name
Subsystem of E_lenta (behzadk/ParaGEM), a genome-scale metabolic model of an organism or community that the file does not name. It holds 4 reactions and 11 genes.
The model file names no subsystems; reactions are grouped by the subsystem or pathway that their identifiers have in BiGG, VMH, KEGG or MetaCyc, so a group may be only a fragment of its pathway.

1. Menaquinone:FAD oxidoreductase
   FADH2 + Menaquinone 8 → FAD + Menaquinol 8  (cytosol)
   Genes: (ACV55788_1 and ACV55820_1 and ACV55822_1) or (ACV55820_1 and ACV55822_1 and ACV57047_1)

2. Hydrogenase (menaquinone8: 2 protons)
   2 H+ [cytosol] + H2 [cytosol] + Menaquinone 8 [cytosol] → Menaquinol 8 [cytosol] + 2 H+ [extracellular space]
   Genes: ACV55245_1 and ACV55246_1

3. Ferredoxin NADPH linked hydrogenase
   2 H2 + NADP+ + Ferredoxin (oxidized form 4:2) ⇌ 3 H+ + NADPH + Ferredoxin (reduced form 4:2)  (cytosol)

4. NAD:FAD oxidoreductase
   FADH2 + 2 NAD+ + Ferredoxin (reduced form 4:2) ⇌ FAD + 2 NADH + Ferredoxin (oxidized form 4:2)  (cytosol)
   Genes: (ACV55788_1 and ACV55822_1) or (ACV55805_1 and ACV55806_1) or (ACV55806_1 and ACV55822_1) or (ACV55821_1 and ACV56819_1) or (ACV55822_1 and ACV56818_1) or (ACV55822_1 and ACV57047_1)

Genes: ACV55788_1, ACV55820_1, ACV55822_1, ACV57047_1, ACV55245_1, ACV55246_1, ACV55805_1, ACV55806_1, ACV55821_1, ACV56819_1, ACV56818_1